Path2Models BMID000000141381: Lysine biosynthesis
Organism: Archaeoglobus veneficus (strain DSM 11195 / SNP6)
15 reactions and 23 genes.
The model assigns no subsystems; reactions are grouped by the KEGG pathway of their KEGG reaction, so a group may be only a fragment of its pathway. Arrows are two-way because the pipeline did not curate directions.

- ATP + L-aspartate(1-) <-> 4-phosphonato-L-aspartic acid(2-) + ADP in the intracellular. ATP:L-aspartate 4-phosphotransferase (EC 2.7.2.4), encoded by ARCVE_RS06785 [Arcve_1361] or MetaCyc_GHD5_607_MONOMER or MetaCyc_GHD5_2008_MONOMER or MetaCyc_GHD5_1395_MONOMER.
- H(+) + 4-phosphonato-L-aspartic acid(2-) + NADPH <-> L-aspartate 4-semialdehyde + NADP(+) + phosphate in the intracellular. L-Aspartate-4-semialdehyde:NADP+ oxidoreductase (phosphorylating) (EC 1.2.1.11), encoded by asd [Arcve_2134] or MetaCyc_GHD5_2183_MONOMER.
- H(+) + NADH(2-) + L-aspartate 4-semialdehyde <-> L-homoserine zwitterion + NAD(+) in the intracellular. L-Homoserine:NAD+ oxidoreductase (EC 1.1.1.3), encoded by ARCVE_RS07875 [Arcve_1587].
- H(+) + L-aspartate 4-semialdehyde + NADPH <-> L-homoserine zwitterion + NADP(+) in the intracellular. L-homoserine:NADP+ oxidoreductase (EC 1.1.1.3), encoded by ARCVE_RS07875 [Arcve_1587] or MetaCyc_GHD5_1623_MONOMER.
- H(+) + NADPH + (S)-2,3-dihydrodipicolinate <-> (S)-2,3,4,5-tetrahydrodipicolinate(2-) + NADP(+) in the intracellular. 2,3,4,5-Tetrahydrodipicolinate:NADP+ oxidoreductase (EC 1.3.1.26), encoded by ARCVE_RS02175 [Arcve_0438] or dapB [Arcve_1936].
- H(+) + H2O + (S)-2,3,4,5-tetrahydrodipicolinate(2-) + L-glutamate <-> 2-oxoglutarate + (2S,6S)-2,6-diaminopimelic acid dizwitterion in the intracellular. LL-2,6-diaminoheptanedioate:2-oxoglutarate aminotransferase (EC 2.6.1.83), encoded by ARCVE_RS10425 [Arcve_2097] or MetaCyc_GHD5_2143_MONOMER.
- succinate(2-) + (2S,6S)-2,6-diaminopimelic acid dizwitterion <-> N-(3-carboxylatopropionyl)-LL-2,6-diaminopimelate(2-) + H2O in the intracellular. N-Succinyl-LL-2,6-diaminoheptanedioate amidohydrolase (EC 3.5.1.18), encoded by ARCVE_RS05705 [Arcve_1145] or MetaCyc_GHD5_1173_MONOMER.
- L-2-succinylamino-6-oxoheptanedioate(3-) + L-glutamate <-> N-(3-carboxylatopropionyl)-LL-2,6-diaminopimelate(2-) + 2-oxoglutarate in the intracellular. N-Succinyl-L-2,6-diaminoheptanedioate:2-oxoglutarate amino-transferase (EC 2.6.1.17), encoded by ARCVE_RS09865 [Arcve_1983].
- (2S,6S)-2,6-diaminopimelic acid dizwitterion <-> meso-2,6-diaminopimelic acid dizwitterion in the intracellular. LL-2,6-Diaminoheptanedioate 2-epimerase (EC 5.1.1.7), encoded by dapF [Arcve_0919] or MetaCyc_GHD5_936_MONOMER.
- H(+) + meso-2,6-diaminopimelic acid dizwitterion <-> CO(2) + L-lysinium(1+) in the intracellular. meso-2,6-diaminoheptanedioate carboxy-lyase (L-lysine-forming) (EC 4.1.1.20), encoded by lysA [Arcve_2098] or MetaCyc_GHD5_2144_MONOMER.
- H(+) + NADH(2-) + (S)-2,3-dihydrodipicolinate <-> (S)-2,3,4,5-tetrahydrodipicolinate(2-) + NAD(+) in the intracellular. 2,3,4,5-Tetrahydrodipicolinate:NAD+ oxidoreductase (EC 1.3.1.26), encoded by ARCVE_RS02175 [Arcve_0438] or dapB [Arcve_1936].
- H(+) + H2O + (S)-2,3,4,5-tetrahydrodipicolinate(2-) <-> (S)-2-amino-6-oxopimelate in the intracellular. R04336 (EC 3.5.99.-), no gene assigned.
- pyruvate + L-aspartate 4-semialdehyde <-> H(+) + H2O + (4S)-4-hydroxy-2,3,4,5-tetrahydro-(2S)-dipicolinate in the intracellular. L-aspartate-4-semialdehyde hydro-lyase [adding pyruvate and cyclizing; (2S,4S)-4-hydroxy-2,3,4,5-tetrahydrodipicolinate-forming] (EC 4.3.3.-, 4.3.3.7), encoded by dapA [Arcve_1937] or MetaCyc_GHD5_1981_MONOMER.
- H2O + but-1-ene-1,2,4-tricarboxylate <-> (1R,2S)-homoisocitrate in the intracellular. Homoisocitrate hydro-lyase (EC 4.2.1.114, 4.2.1.36), encoded by ARCVE_RS02550 [Arcve_0515] or ARCVE_RS04895 [Arcve_0988].
- H2O + but-1-ene-1,2,4-tricarboxylate <-> (2R)-homocitrate in the intracellular. 2-Hydroxybutane-1,2,4-tricarboxylate hydro-lyase (EC 4.2.1.114, 4.2.1.36, 4.2.1.79), encoded by ARCVE_RS02550 [Arcve_0515] or ARCVE_RS04895 [Arcve_0988].